Benzoate degradation - Escherichia coli O157:H7 EC4115 (EHEC)
KEGG pathway ecf00362
Organism: Escherichia coli O157:H7 EC4115 (EHEC) (Prokaryotes > Bacteria > Enterobacteria > Escherichia)
Genes are placed on KEGG's reference pathway by orthology. The organism may not use every step.
Class: Metabolism > Xenobiotics biodegradation and metabolism

## Reactions
Cyclohexane-1-carboxylate => trans-4-Hydroxycyclohexanecarboxylate. Cyclohexane-1-carboxylate + 2 Reduced ferredoxin + Oxygen + 2 H+ <=> trans-4-Hydroxycyclohexanecarboxylate + 2 Oxidized ferredoxin + H2O (R13327, EC 1.14.15.40). Catalysed by 3-phenylpropionate/trans-cinnamate dioxygenase ferredoxin reductase component: hcaD (ECH74115_3774); ferredoxin, 2Fe-2S: fdx (ECH74115_3756).
2-Hydroxy-2,4-pentadienoate => 4-Hydroxy-2-oxopentanoate. 2-Hydroxy-2,4-pentadienoate + H2O <=> 4-Hydroxy-2-oxopentanoate (R02601, EC 4.2.1.80). Catalysed by 2-keto-4-pentenoate hydratase: mhpD (ECH74115_0425).
4-Hydroxy-2-oxopentanoate => Acetaldehyde + Pyruvate. Acetaldehyde + Pyruvate <=> 4-Hydroxy-2-oxopentanoate (R00750, EC 4.1.3.39). Catalysed by 4-hydroxy 2-oxovalerate aldolase: mhpE (ECH74115_0427).
Acetaldehyde <=> Acetyl-CoA. Acetaldehyde + CoA + NAD+ <=> Acetyl-CoA + NADH + H+ (R00228, EC 1.2.1.10). Catalysed by acetaldehyde dehydrogenase: mhpF (ECH74115_0426).
2-Hydroxymuconate <=> gamma-Oxalocrotonate (R03966, EC 5.3.2.6). Catalysed by 4-oxalocrotonate tautomerase: ECH74115_2070.
3-Oxoadipyl-CoA => Succinyl-CoA + Acetyl-CoA. Succinyl-CoA + Acetyl-CoA <=> CoA + 3-Oxoadipyl-CoA (R00829, EC 2.3.1.16). Catalysed by acetyl-CoA acyltransferase: fadI (ECH74115_3485), fadA (ECH74115_5284).
3-Hydroxypimeloyl-CoA => 3-Oxopimeloyl-CoA. 3-Hydroxypimeloyl-CoA + NAD+ <=> 3-Oxopimeloyl-CoA + NADH + H+ (R05305, EC 1.1.1.35). Catalysed by 3-hydroxyacyl-CoA dehydrogenase / enoyl-CoA hydratase / 3-hydroxybutyryl-CoA epimerase: fadJ (ECH74115_3484); 3-hydroxyacyl-CoA dehydrogenase / enoyl-CoA hydratase / 3-hydroxybutyryl-CoA epimerase / enoyl-CoA isomerase: fadB (ECH74115_5285).
3-Oxopimeloyl-CoA => Glutaryl-CoA. 3-Oxopimeloyl-CoA + CoA <=> Glutaryl-CoA + Acetyl-CoA (R05586, EC 2.3.1.16). Catalysed by acetyl-CoA acyltransferase: fadI, fadA.
Crotonoyl-CoA => (S)-3-Hydroxybutanoyl-CoA. (S)-3-Hydroxybutanoyl-CoA <=> Crotonoyl-CoA + H2O (R03026, EC 4.2.1.17). Catalysed by 3-hydroxyacyl-CoA dehydrogenase / enoyl-CoA hydratase / 3-hydroxybutyryl-CoA epimerase: fadJ; 3-hydroxyacyl-CoA dehydrogenase / enoyl-CoA hydratase / 3-hydroxybutyryl-CoA epimerase / enoyl-CoA isomerase: fadB.
Acetoacetyl-CoA => Acetyl-CoA. 2 Acetyl-CoA <=> CoA + Acetoacetyl-CoA (R00238, EC 2.3.1.16, 2.3.1.9). Catalysed by acetyl-CoA C-acetyltransferase: ECH74115_4113; acetyl-CoA acyltransferase: fadI, fadA.
3-Hydroxybenzoate => 2,5-Dihydroxybenzoate. 3-Hydroxybenzoate + Oxygen + NADH + H+ <=> 2,5-Dihydroxybenzoate + NAD+ + H2O (R02589, EC 1.14.13.24). Catalysed by 3-hydroxybenzoate 6-monooxygenase: ECH74115_3267.
